Path2Models BMID000000142452: Lysine degradation
Organism: Paenibacillus mucilaginosus K02
2 reactions and 3 genes.
The model assigns no subsystems; reactions are grouped by the KEGG pathway of their KEGG reaction, so a group may be only a fragment of its pathway. Arrows are two-way because the pipeline did not curate directions.

reaction | equation | compartment | EC | gene rule | PMID
(S)-3-Hydroxybutanoyl-CoA:NAD+ oxidoreductase | H(+) + NADH(2-) + acetoacetyl-CoA(4-) <=> (S)-3-hydroxybutanoyl-CoA(4-) + NAD(+) | intracellular | 1.1.1.157, 1.1.1.211, 1.1.1.35 | B2K_28975 or B2K_27820 | -
L-2-aminoadipate:2-oxoglutarate aminotransferase | 2-oxoglutarate + L-2-aminoadipate <=> 2-oxoadipate(2-) + L-glutamate | intracellular | 2.6.1.39 | B2K_03340 | -